Biosynthesis of type II polyketide backbone in Janibacter melonis
Subsystem of 262209.27 (emmamglass/ProbioticsAndWomensHealth), a genome-scale metabolic model of Janibacter melonis. It holds 4 reactions and 2 genes.
The model file names no subsystems; reactions are grouped by the subsystem or pathway that their identifiers have in BiGG, VMH, KEGG or MetaCyc, so a group may be only a fragment of its pathway.
Gene identifiers with a prefix, such as sco:SCO1272, appear to be sequence matches in KEGG and can belong to other species.

- 3,5,7,9,11,13,15-Heptaoxo-hexadecanoyl-[acp] <=> 7,9,12-Octaketide intermediate 1 in the cytosol. R09259, encoded by sco:SCO1272.
- NADPH + H+ + 7,9,12-Octaketide intermediate 1 <=> 7,9,12-Octaketide intermediate 2 + NADP in the cytosol. R09262 (EC 1.1.1.-), encoded by srw:TUE45_01316.
- 7,9,12-Decaketide intermediate 4 + NADPH + H+ <=> 7,9,12-Decaketide intermediate 5 + NADP in the cytosol. R09264 (EC 1.1.1.-), encoded by srw:TUE45_01316.
- 7,9,12-Decaketide intermediate 1 + NADPH + H+ <=> 7,9,12-Decaketide intermediate 2 + NADP in the cytosol. R09263 (EC 1.1.1.-), encoded by srw:TUE45_01316.